A KEGG organism pathway
Organism: Paenibacillus sp. JNUCC32 (Prokaryotes > Bacteria > Bacilli > Paenibacillus)
Projected from a reference pathway through KEGG orthologs, so not all of it need apply to this organism.
Only part of this genome's gene assignments is listed here.

Reactions:
  L-Glutamate <=> Ammonia + 2-Oxoglutarate. L-Glutamate + NADP+ + H2O <=> 2-Oxoglutarate + Ammonia + NADPH + H+ (R00248, EC 1.4.1.13, 1.4.1.4). Catalysed by glutamate dehydrogenase (NADP+): gdhA (JNUCC32_00990); glutamate synthase (NADPH) large chain: gltB (JNUCC32_30230).
  L-Glutamine + 2-Oxoglutarate => L-Glutamate. 2 L-Glutamate + NADP+ <=> L-Glutamine + 2-Oxoglutarate + NADPH + H+ (R00114, EC 1.4.1.13). Catalysed by glutamate synthase (NADPH) large chain: gltB.
  L-Glutamate => L-Glutamine. ATP + L-Glutamate + Ammonia <=> ADP + Orthophosphate + L-Glutamine (R00253, EC 6.3.1.2). Catalysed by glutamine synthetase: glnA (JNUCC32_00565), glnA (JNUCC32_13580).
  L-Glutamine => Ammonia + L-Glutamate. L-Glutamine + H2O <=> L-Glutamate + Ammonia (R00256, EC 3.5.1.2, 6.3.5.5). Catalysed by glutaminase: glsA (JNUCC32_11900); carbamoyl-phosphate synthase large subunit: carB (JNUCC32_16145); carbamoyl-phosphate synthase small subunit: carA (JNUCC32_16150); phosphoribosylformylglycinamidine synthase subunit PurQ / glutaminase: purQ (JNUCC32_20585).
  L-Glutamine => Carbamoyl phosphate. 2 ATP + L-Glutamine + HCO3- + H2O <=> 2 ADP + Orthophosphate + L-Glutamate + Carbamoyl phosphate (R00575, EC 6.3.5.5). Catalysed by carbamoyl-phosphate synthase large subunit: carB; carbamoyl-phosphate synthase small subunit: carA.
  L-Glutamine => D-Glucosamine 6-phosphate. L-Glutamine + D-Fructose 6-phosphate <=> L-Glutamate + D-Glucosamine 6-phosphate (R00768, EC 2.6.1.16). Catalysed by glutamine---fructose-6-phosphate transaminase (isomerizing): glmS (JNUCC32_28415).
  (S)-1-Pyrroline-5-carboxylate <=> L-Glutamate. (S)-1-Pyrroline-5-carboxylate + NAD+ + 2 H2O <=> L-Glutamate + NADH + H+ (R00707, EC 1.2.1.88). Catalysed by 1-pyrroline-5-carboxylate dehydrogenase: pruA (JNUCC32_22990).
  (S)-1-Pyrroline-5-carboxylate <=> L-Glutamate. (S)-1-Pyrroline-5-carboxylate + NADP+ + 2 H2O <=> L-Glutamate + NADPH + H+ (R00708, EC 1.2.1.88). Catalysed by 1-pyrroline-5-carboxylate dehydrogenase: pruA.
  Pyruvate => L-Alanine. L-Alanine + NAD+ + H2O <=> Pyruvate + Ammonia + NADH + H+ (R00396, EC 1.4.1.1). Catalysed by alanine dehydrogenase: ald (JNUCC32_18585).
  L-Aspartate => Oxaloacetate. L-Aspartate + H2O + Oxygen <=> Oxaloacetate + Ammonia + Hydrogen peroxide (R00357, EC 1.4.3.16). Catalysed by L-aspartate oxidase: nadB (JNUCC32_24800).
  L-Aspartate => Fumarate. L-Aspartate <=> Fumarate + Ammonia (R00490, EC 4.3.1.1). Catalysed by aspartate ammonia-lyase: JNUCC32_22620.
  L-Aspartate <=> L-Asparagine. ATP + L-Aspartate + L-Glutamine + H2O <=> AMP + Diphosphate + L-Asparagine + L-Glutamate (R00578, EC 6.3.5.4). Catalysed by asparagine synthase (glutamine-hydrolysing): asnB (JNUCC32_17965).
  N6-(1,2-Dicarboxyethyl)-AMP => Fumarate. N6-(1,2-Dicarboxyethyl)-AMP <=> Fumarate + AMP (R01083, EC 4.3.2.2). Catalysed by adenylosuccinate lyase: purB (JNUCC32_20600).
  N-(L-Arginino)succinate => Fumarate. N-(L-Arginino)succinate <=> Fumarate + L-Arginine (R01086, EC 4.3.2.1). Catalysed by argininosuccinate lyase: argH (JNUCC32_27550).

Name of this pathway: Alanine, aspartate and glutamate metabolism - Paenibacillus sp. JNUCC32
KEGG pathway pajn00250
Class: Metabolism > Amino acid metabolism
